Fatty acid synthesis in an organism or community that the file does not name
Subsystem of GCF_964249565.1 (pascalaldo/bigg_models_data), a genome-scale metabolic model of an organism or community that the file does not name. It holds 4 reactions and 4 genes.
The model file names no subsystems; reactions are grouped by the subsystem or pathway that their identifiers have in BiGG, VMH, KEGG or MetaCyc, so a group may be only a fragment of its pathway.

1. Fatty acid biosynthesis (n-C14:1)
   Dodecanoyl-ACP (n-C12:0ACP) + 2 H+ + Malonyl-[acyl-carrier protein] + NADPH -> Acyl carrier protein + CO2 + H2O + NADP+ + Cis-tetradec-7-enoyl-[acyl-carrier protein] (n-C14:1)  (cytosol)
   Genes: CLOINNGCF_964249565_02895
   MetaNetX MNXR99417

2. B-ketoacyl synthetase (octadecanoate), EC 2.3.1.41
   Acetyl-CoA + 23 H+ + 8 Malonyl CoA + 16 NADPH -> 8 CO2 + 9 CoA + 7 H2O + 16 NADP+ + Octadecanoate (n-C18:0)  (cytosol)
   Genes: (CLOINNGCF_964249565_00720 and CLOINNGCF_964249565_00725) or (CLOINNGCF_964249565_00720 and CLOINNGCF_964249565_00725 and CLOINNGCF_964249565_00730)
   MetaNetX MNXR100911

3. B-ketoacyl synthetase (n-C18:1)
   Acetyl-CoA + 22 H+ + 8 Malonyl CoA + 15 NADPH -> 8 CO2 + 9 CoA + 7 H2O + 15 NADP+ + Octadecenoate (n-C18:1)  (cytosol)
   Genes: (CLOINNGCF_964249565_00720 and CLOINNGCF_964249565_00725) or (CLOINNGCF_964249565_00720 and CLOINNGCF_964249565_00725 and CLOINNGCF_964249565_00730)
   MetaNetX MNXR100915

4. B-ketoacyl synthetase (n-C16:1)
   Acetyl-CoA + 19 H+ + 7 Malonyl CoA + 13 NADPH -> 7 CO2 + 8 CoA + 6 H2O + Hexadecenoate (n-C16:1) + 13 NADP+  (cytosol)
   Genes: (CLOINNGCF_964249565_00720 and CLOINNGCF_964249565_00725) or (CLOINNGCF_964249565_00720 and CLOINNGCF_964249565_00725 and CLOINNGCF_964249565_00730)
   MetaNetX MNXR100923